Lysine biosynthesis in Mediterraneibacter gnavus
Subsystem of 33038.0 (lanl/friendlyNets), a genome-scale metabolic model of Mediterraneibacter gnavus. It holds 14 reactions and 11 genes.
The model file names no subsystems; reactions are grouped by the subsystem or pathway that their identifiers have in BiGG, VMH, KEGG or MetaCyc, so a group may be only a fragment of its pathway.

reaction | equation | compartment | EC | gene rule | PMID
rxn40037_c0: L-aspartate-4-semialdehyde hydro-lyase [adding pyruvate and cyclizing; (2S,4S)-4-hydroxy-2,3,4,5-tetrahydrodipicolinate-forming] | Pyruvate + L-Aspartate4-semialdehyde <-> (2S,4S)-4-Hydroxy-2,3,4,5-tetrahydrodipicolinate + H2O + H+ | cytosol | 4.3.3.7 | QRT31606.1 or QRT31114.1 or QRT30257.1 | -
rxn39452_c0: 2,3,4,5-tetrahydrodipicolinate:NADP+ 4-oxidoreductase | H2O + NADP + tetrahydrodipicolinate <-> NADPH + H+ + (2S,4S)-4-Hydroxy-2,3,4,5-tetrahydrodipicolinate | cytosol | - | QRT31115.1 | -
rxn39451_c0: 2,3,4,5-tetrahydrodipicolinate:NAD+ 4-oxidoreductase | H2O + NAD + tetrahydrodipicolinate <-> NADH + H+ + (2S,4S)-4-Hydroxy-2,3,4,5-tetrahydrodipicolinate | cytosol | 1.17.1.8 | QRT31115.1 | -
rxn01974_c0: LL-2,6-Diaminoheptanedioate 2-epimerase | LL-2,6-Diaminopimelate <-> meso-2,6-Diaminopimelate | cytosol | 5.1.1.7 | QRT30874.1 or QRT30644.1 | -
rxn02011_c0: UDP-N-acetylmuramoyl-L-alanyl-D-glutamate:(L)-meso-2,6-diaminoheptanedioate gamma-ligase (ADP-forming) | UDP-N-acetylmuramoyl-L-alanyl-D-glutamate + ATP + meso-2,6-Diaminopimelate -> UDP-N-acetylmuramoyl-L-alanyl-D-gamma-glutamyl-meso-2-6-diaminopimelate + ADP + Phosphate + H+ | cytosol | 6.3.2.13 | QRT29515.1 | -
rxn03164_c0: UDP-N-acetylmuramoyl-L-alanyl-D-glutamyl-meso-2,6-diaminoheptanedioate:D-alanyl-D-alanine ligase(ADP-forming) | ATP + Ala-Ala + UDP-N-acetylmuramoyl-L-alanyl-D-gamma-glutamyl-meso-2-6-diaminopimelate -> ADP + Phosphate + H+ + UDP-N-acetylmuramoyl-L-alanyl-D-glutamyl-6-carboxy-L-lysyl-D-alanyl- D-alanine | cytosol | 6.3.2.10, 6.3.2.15 | QRT30009.1 | -
rxn01991_c0: meso-2,6-diaminoheptanedioate:NADP+ oxidoreductase (deaminating) | H2O + NADP + meso-2,6-Diaminopimelate <-> L-2-Amino-6-oxopimelate + NADPH + NH3 + H+ | cytosol | 1.4.1.16 | QRT29710.1 | -
rxn03012_c0: rxn03012 | L-2-Amino-6-oxopimelate -> H2O + H+ + tetrahydrodipicolinate | cytosol | 3.5.99.- | - | -
rxn02929_c0: 2,3,4,5-Tetrahydrodipicolinate:NADP+ oxidoreductase | NADP + tetrahydrodipicolinate <-> NADPH + H+ + Dihydrodipicolinate | cytosol | 1.3.1.26 | QRT31115.1 | -
rxn03030_c0: Acetyl-CoA:L-2,3,4,5-tetrahydrodipicolinate N2-acetyltransferase | H2O + Acetyl-CoA + tetrahydrodipicolinate -> CoA + L-2-Acetamido-6-oxopimelate | cytosol | 2.3.1.89 | - | -
rxn03086_c0: Acetyl-L,L-diaminopimelate aminotransferase | L-2-Acetamido-6-oxopimelate + L-Glutamate -> N-acetyl-LL-2,6-diaminopimelate + 2-Oxoglutarate | cytosol | 2.6.1.- | - | -
rxn07441_c0: LL-2,6-diaminoheptanedioate:2-oxoglutarate aminotransferase | 2-Oxoglutarate + LL-2,6-Diaminopimelate -> tetrahydrodipicolinate + H2O + L-Glutamate + H+ | cytosol | 2.6.1.83 | QRT30747.1 | -
rxn01972_c0: N6-Acetyl-LL-2,6-diaminoheptanedioate amidohydrolase | H2O + N-acetyl-LL-2,6-diaminopimelate -> Acetate + LL-2,6-Diaminopimelate | cytosol | 3.5.1.47 | - | -
rxn00313_c0: meso-2,6-diaminoheptanedioate carboxy-lyase (L-lysine-forming) | H+ + meso-2,6-Diaminopimelate -> L-Lysine + CO2 | cytosol | 4.1.1.20 | QRT31442.1 | -

Genes: QRT30874.1, QRT30644.1, QRT29515.1, QRT29710.1, QRT31442.1, QRT30747.1, QRT30009.1, QRT31115.1, QRT31606.1, QRT31114.1, QRT30257.1